Nitrotoluene degradation in Campylobacter ureolyticus DSM 20703
Subsystem of 1121102.3 (emmamglass/ProbioticsAndWomensHealth), a genome-scale metabolic model of Campylobacter ureolyticus DSM 20703. It holds 3 reactions and 1 gene.
The model file names no subsystems; reactions are grouped by the subsystem or pathway that their identifiers have in BiGG, VMH, KEGG or MetaCyc, so a group may be only a fragment of its pathway.
Identifiers like mpl:Mpal_1679 are KEGG genes, often of other species, which seem to stand in for this genome's matching genes.

reaction | equation | compartment | EC | gene rule | PMID
rxn07804_c: rxn07804 | Trinitrotoluene + 2 NADPH + 2 H+ ⇌ 4-Hydroxylamino-2,6-dinitrotoluene + H2O + 2 NADP | cytosol | 1.-.-.- | mpl:Mpal_1679 | -
rxn07807_c: rxn07807 | 2 NADH + 2 H+ + Trinitrotoluene ⇌ H2O + 2 NAD + 4-Hydroxylamino-2,6-dinitrotoluene | cytosol | 1.-.-.- | mpl:Mpal_1679 | -
rxn07832_c: rxn07832 | 2 NADH + 2 H+ + Trinitrotoluene ⇌ 2-Hydroxylamino-4,6-dinitrotoluene + H2O + 2 NAD | cytosol | 1.-.-.- | mpl:Mpal_1679 | -